beta-Alanine metabolism - Yersinia enterocolitica 2516-87
KEGG pathway yet00410
Organism: Yersinia enterocolitica 2516-87 (Prokaryotes > Bacteria > Enterobacteria > Yersinia)
Genes are placed on KEGG's reference pathway by orthology. The organism may not use every step.
Class: Metabolism > Metabolism of other amino acids

Reactions
Propenoyl-CoA <=> 3-Hydroxypropionyl-CoA. 3-Hydroxypropionyl-CoA <=> Propenoyl-CoA + H2O (R03045, EC 4.2.1.17). Catalysed by 3-hydroxyacyl-CoA dehydrogenase / enoyl-CoA hydratase / 3-hydroxybutyryl-CoA epimerase: fadJ (CH48_379); 3-hydroxyacyl-CoA dehydrogenase / enoyl-CoA hydratase / 3-hydroxybutyryl-CoA epimerase / enoyl-CoA isomerase: fadB (CH48_1966).
3-Oxopropanoate => Acetyl-CoA. 3-Oxopropanoate + CoA + NAD+ <=> Acetyl-CoA + CO2 + NADH + H+ (R00705, EC 1.2.1.18, 1.2.1.27). Catalysed by malonate-semialdehyde dehydrogenase (acetylating) / methylmalonate-semialdehyde dehydrogenase: mmsA (CH48_1482).
3-Oxopropanoate => Acetyl-CoA. 3-Oxopropanoate + CoA + NADP+ <=> Acetyl-CoA + CO2 + NADPH + H+ (R00706, EC 1.2.1.18). Catalysed by malonate-semialdehyde dehydrogenase (acetylating) / methylmalonate-semialdehyde dehydrogenase: mmsA.
beta-Alanine => Pantothenate. ATP + (R)-Pantoate + beta-Alanine <=> AMP + Diphosphate + Pantothenate (R02473, EC 6.3.2.1). Catalysed by pantoate--beta-alanine ligase: panC (CH48_887).
L-Aspartate => beta-Alanine. L-Aspartate <=> beta-Alanine + CO2 (R00489, EC 4.1.1.11, 4.1.1.15). Catalysed by aspartate 1-decarboxylase: panD (CH48_888); glutamate decarboxylase: CH48_2225.
